One subsystem of ecModel_batch (SysBioChalmers/EnzymeConstrained_humanModels), a genome-scale metabolic model of Homo sapiens: 396 reactions and 388 genes (part 1 of 2).

1. (No1)
   cocaine [cytosol] + H2O [cytosol] + 1.1958e-07 prot_O00748 [extracellular] => benzoate [cytosol] + ecgonine-methyl ester [cytosol] + H+ [cytosol]
   Genes: CES2

2. (No1)
   cocaine [endoplasmic reticulum] + H2O [endoplasmic reticulum] + 1.1958e-07 prot_O00748 [extracellular] => benzoate [endoplasmic reticulum] + ecgonine-methyl ester [endoplasmic reticulum] + H+ [endoplasmic reticulum]
   Genes: CES2

3. (arm)
   hippurate + SAM => pmet_HMR_9474  (cytosol)
   Genes: COMT or LRRC51 or TOMT

4. (No1)
   0.00028058 prot_P21964 [extracellular] + pmet_HMR_9474 [cytosol] => O-methylhippurate [cytosol] + SAH [cytosol]
   Genes: COMT

5. (No2)
   0.00028058 prot_Q8WZ04 [extracellular] + pmet_HMR_9474 [cytosol] => O-methylhippurate [cytosol] + SAH [cytosol]
   Genes: LRRC51

6. (arm)
   gamma-glutamyl-beta-cyanoalanine + H2O => pmet_HMR_9571  (extracellular)
   Genes: GGT1 or GGT7 or GGTLC3

7. (No1)
   2.4155e-07 prot_P19440 + pmet_HMR_9571 => glutamate + H+ + L-3-cyanoalanine  (extracellular)
   Genes: GGT1

8. (arm)
   glutamate + 2 H+ + L-3-cyanoalanine => pmet_HMR_9572  (extracellular)
   Genes: GGT1 or GGT7 or GGTLC3

9. (No1)
   2.4155e-07 prot_P19440 + pmet_HMR_9572 => CO2 + gamma-glutamyl-3-aminopropiononitrile + H2O  (extracellular)
   Genes: GGT1

10. (No2)
   2.4155e-07 prot_Q9UJ14 + pmet_HMR_9572 => CO2 + gamma-glutamyl-3-aminopropiononitrile + H2O  (extracellular)
   Genes: GGT7

11. (No3)
   2.4155e-07 prot_B5MD39 + pmet_HMR_9572 => CO2 + gamma-glutamyl-3-aminopropiononitrile + H2O  (extracellular)
   Genes: GGTLC3

12. (No2)
   2.4155e-07 prot_Q9UJ14 + pmet_HMR_9571 => glutamate + H+ + L-3-cyanoalanine  (extracellular)
   Genes: GGT7

13. (No3)
   2.4155e-07 prot_B5MD39 + pmet_HMR_9571 => glutamate + H+ + L-3-cyanoalanine  (extracellular)
   Genes: GGTLC3

14. HMR_9489, EC 3.1.3.17
   [phosphorylase A] + 4 H2O => 2 [phosphorylase B] + 4 Pi  (cytosol)

15. (arm)
   2 [phosphorylase B] + 4 ATP => pmet_HMR_9488  (cytosol)
   Genes: PHKA2 or CALM2 or PHKG2 or CALM3 or CALM1

16. (No1)
   pmet_HMR_9488 [cytosol] + 1.1455e-05 prot_P46019 [extracellular] => [phosphorylase A] [cytosol] + 4 ADP [cytosol]
   Genes: PHKA2

17. (No2)
   pmet_HMR_9488 [cytosol] + 1.1455e-05 prot_P0DP24 [extracellular] => [phosphorylase A] [cytosol] + 4 ADP [cytosol]
   Genes: CALM2

18. (No3)
   pmet_HMR_9488 [cytosol] + 1.1455e-05 prot_P15735 [extracellular] => [phosphorylase A] [cytosol] + 4 ADP [cytosol]
   Genes: PHKG2

19. (No4)
   pmet_HMR_9488 [cytosol] + 1.1455e-05 prot_P0DP25 [extracellular] => [phosphorylase A] [cytosol] + 4 ADP [cytosol]
   Genes: CALM3

20. (No5)
   pmet_HMR_9488 [cytosol] + 1.1455e-05 prot_P0DP23 [extracellular] => [phosphorylase A] [cytosol] + 4 ADP [cytosol]
   Genes: CALM1

21. HMR_9494, EC 3.1.3.53
   [myosin light chain]-phosphate + H2O => m00190c + Pi  (cytosol)

22. (arm)
   m00190c + ATP => pmet_HMR_9493  (cytosol)
   Genes: MYLK or OBSL1

23. (No1)
   pmet_HMR_9493 [cytosol] + 5.3729e-05 prot_Q15746 [extracellular] => [myosin light chain]-phosphate [cytosol] + ADP [cytosol]
   Genes: MYLK

24. (No2)
   pmet_HMR_9493 [cytosol] + 5.3729e-05 prot_O75147 [extracellular] => [myosin light chain]-phosphate [cytosol] + ADP [cytosol]
   Genes: OBSL1

25. (arm)
   [pyruvate dehydrogenase (acetyl transferring)]-phosphate + H2O => pmet_HMR_9516  (cytosol)
   Genes: PDP1 or PDP2

26. (No1)
   pmet_HMR_9516 [cytosol] + 4.8309e-05 prot_Q9P0J1 [extracellular] => [pyruvate dehydrogenase (acetyl transferring)] [cytosol] + Pi [cytosol]
   Genes: PDP1

27. (arm)
   [pyruvate dehydrogenase (acetyl transferring)] + ATP => pmet_HMR_9517  (cytosol)
   Genes: PDK4 or PDK2 or PDK3 or PDK1

28. (No1)
   8.8183e-05 prot_Q16654 [extracellular] + pmet_HMR_9517 [cytosol] => [pyruvate dehydrogenase (acetyl transferring)]-phosphate [cytosol] + ADP [cytosol] + H+ [cytosol]
   Genes: PDK4

29. (No2)
   pmet_HMR_9517 [cytosol] + 8.8183e-05 prot_Q15119 [extracellular] => [pyruvate dehydrogenase (acetyl transferring)]-phosphate [cytosol] + ADP [cytosol] + H+ [cytosol]
   Genes: PDK2

30. (No3)
   pmet_HMR_9517 [cytosol] + 8.8183e-05 prot_Q15120 [extracellular] => [pyruvate dehydrogenase (acetyl transferring)]-phosphate [cytosol] + ADP [cytosol] + H+ [cytosol]
   Genes: PDK3

31. (No4)
   pmet_HMR_9517 [cytosol] + 8.8183e-05 prot_Q15118 [extracellular] => [pyruvate dehydrogenase (acetyl transferring)]-phosphate [cytosol] + ADP [cytosol] + H+ [cytosol]
   Genes: PDK1

32. (No2)
   pmet_HMR_9516 [cytosol] + 4.8309e-05 prot_Q9P2J9 [extracellular] => [pyruvate dehydrogenase (acetyl transferring)] [cytosol] + Pi [cytosol]
   Genes: PDP2

33. (No1)
   GTP [cytosol] + L-hydroxylysine [cytosol] + 0.00019984 prot_A2RU49 [extracellular] => GDP [cytosol] + 5-Phosphonooxy-L-lysine [cytosol]
   Genes: HYKK

34. (No1)
   H2O [cytosol] + 5-Phosphonooxy-L-lysine [cytosol] + 0.0086806 prot_Q8IUZ5 [extracellular] => 2-aminoadipate 6-semialdehyde [cytosol] + H+ [cytosol] + NH3 [cytosol] + Pi [cytosol]
   Genes: PHYKPL

35. (reversible) (No1)
   GDP [cytosol] + 5-Phosphonooxy-L-lysine [cytosol] + 2.5253e-06 prot_A2RU49 [extracellular] => GTP [cytosol] + L-hydroxylysine [cytosol]
   Genes: HYKK

36. (arm)
   [protein] + ATP => pmet_HMR_9577  (cytosol)
   Genes: (TGFBR1 and TGFBR2) or (IKBKB and CHUK) or (CSNK2A2 and CSNK2A1) or (CDK8 and CDK19) or (RAF1 and BRAF) or CAMKK1 or PRKAR2B or MAP3K14 or MAP3K9 or CDKL3 or MARK4 or CDKL5 or CAMK1G or CDK11A or DYRK4 or MAP4K3 or MAP4K5 or CLK1 or PRKCH or VRK2 or MAP2K3 or DAPK2 or TRIO or MAPK9 or EIF2AK2 or CAMK2B or RIOK2 or CDK17 or WNK1 or HIPK2 or PKN2 or MAP2K4 or SLK or CDK13 or PRKCZ or ROCK1 or MAPK6 or TESK2 or CSNK2A2 or CAMK2A or MAP4K4 or RPS6KA2 or PRKACA or SPEG or MARK2 or STK10 or MAP3K13 or NUAK1 or MARK3 or MAP2K7 or PAK3 or ARAF or MKNK1 or MOK or STK17B or ULK2 or MAP3K4 or MAST2 or EIF2AK1 or NLK or AURKA or MAPKAPK5 or MAP3K20 or MAP3K1 or SRPK1 or CDC7 or MAST3 or MKNK2 or MAPK1 or CDKL1 or VRK1 or RPS6KA5 or STK4 or CSNK2A1 or RIOK3 or PIM2 or CDK16 or STK24 or MAPK3 or SGK3 or RIPK2 or STK3 or DMPK or VRK3 or DYRK1B or AKT2 or PRKD2 or MAST1 or CDK6 or PRKAG2 or LIMK1 or TESK1 or MAPK8 or BMPR1A or MAP3K8 or RPS6KB1 or PRKAR1A or MAP2K6 or HIPK3 or CAMKK2 or MAPK14 or STK38 or CILK1 or PRP4K or TTK or CERT1 or CLK4 or CSNK1A1 or PRKAR2A or NEK11 or MAPKAPK3 or ACVR2B or NEK4 or ACVR1 or STK16 or PASK or STK25 or PRKD3 or AAK1 or AKT3 or CDK18 or NEK2 or RPS6KA1 or STK11 or SGK1 or NEK6 or NEK9 or MASTL or ACVR2A or CIT or PKN1 or CDK2 or ACVR1C or RIOK1 or GTF2F1 or STK35 or WNK4 or MAP2K2 or DYRK2 or PKMYT1 or EIF2AK4 or PRKCSH or PAK4 or MAP3K10 or PNCK or LATS1 or PRKAB2 or PRKAA1 or DSTYK or CSNK1G2 or CDK7 or IRAK2 or CAMK1 or ROCK2 or STK26 or TAOK3 or SRPK2 or MAP3K7 or AMHR2 or CDK4 or ACVR1B or NEK3 or RPS6KC1 or CDK9 or PRPF4 or PIM1 or RIPK1 or NEK1 or MAP2K5 or CDK15 or BMPR1B or BMP2K or CDKL2 or MAP3K12 or TSSK4 or ULK3 or PDPK1 or MINK1 or CSNK1D or AKT1 or PLK4 or MAP3K6 or PRKACB or DYRK3 or CDC42BPA or CAMK2D or PLK2 or TLK2 or CASK or TAF1 or CAMK2G or PAK1 or ATM or CHEK1 or TAOK2 or LATS2 or CSNK1G3 or NEK7 or UHMK1 or CAMK4 or STK32B or PRKCA or LRRK1 or TNIK or CDK20 or BUB1B or SMG1 or DYRK1A or PINK1 or PSKH1 or KALRN or PKN3 or BRSK1 or TAOK1 or SIK3 or NEK8 or RPS6KA4 or TSSK3 or MAPKAPK2 or HIPK1 or STK36 or PRKCI or SNRK or PRKCD or STK17A or CDK5 or FASTK or WNK2 or MELK or STK32C or ILK or WEE1 or MAPK7 or PRKCB or PLK1 or CDK12 or DAPK3 or ULK4 or MAP4K2 or PBK or MLKL or MAP2K1 or CSNK1G1 or STK32A or BUB1 or MAP3K2 or SIK2 or CDK1 or DCLK2 or PRKCE or EIF2AK3 or TP53RK or OXSR1 or MAP3K11 or PLK3 or BRSK2 or ATR or RPS6KB2 or CLK2 or ULK1 or RPS6KA3 or ERN1 or GAK or AURKB or CLK3 or PAK2 or MAPK15 or LMTK1 or LIMK2 or RIPK4 or TBK1 or CHEK2 or PRKX or IRAK1 or PRKD1 or SRPK3 or CDK10 or MAPK11 or BCR or MAPK12 or PRKAR1B or LRRK2 or PIK3R4 or DAPK1 or MAP3K5 or IRAK4 or PIM3 or TLK1 or STK39 or CDC42BPB or MAP3K3 or BMPR2 or WHR1 or CSNK2B or STK38L or CSNK1E or CDK11B or CDK3 or PRKDC or IKBKE

37. (No1)
   pmet_HMR_9577 [cytosol] + 2.8058e-05 prot_P36897 [extracellular] + 2.8058e-05 prot_P37173 [extracellular] => ADP [cytosol] + phosphoprotein [cytosol]
   Genes: TGFBR1 and TGFBR2

38. (arm)
   H2O + phosphoprotein => pmet_HMR_9578  (cytosol)
   Genes: (PPP3CA and PPP3R1) or (PPP2R1A and PPP2CA) or (PPP2CB and PPP2R1A and PPP2R2A) or PPP5C or PHLPP2 or CTDP1 or PPP2R3A or DUSP12 or PHLPP1 or SSH1 or PPM1F or CDKN3 or PPM1A or PPP3CB or DUSP3 or PTPMT1 or DUSP16 or EPM2A or DUSP22 or PPM1G or PPP6C or PPP1R3C or DUSP1 or DUSP4 or PPP3CC or RPAP2 or STYXL1 or DUSP9 or ILKAP or PPP1R1A or PPP2R1B or PPM1B or DUSP5 or DUSP6 or SSH2 or DUSP10 or DUSP11 or CTDSP1 or CTDSPL or DUSP15 or PPP4C or DUSP23 or SSU72 or DUSP19 or PPM1K or DUSP7 or PPM1M or UBLCP1 or DUSP18 or ENSG00000167393 or PPM1D or PPP1CA or SSH3 or CTDSP2 or PPP1R2 or PPP1CC or DUSP28 or PPP1CB or PGAM5 or DUSP14

39. (No1)
   pmet_HMR_9578 [cytosol] + 1.634e-06 prot_P63098 [extracellular] + 1.634e-06 prot_Q08209 [extracellular] => [protein] [cytosol] + Pi [cytosol]
   Genes: PPP3CA and PPP3R1

40. (No2)
   pmet_HMR_9578 [cytosol] + 1.634e-06 prot_P30153 [extracellular] + 1.634e-06 prot_P67775 [extracellular] => [protein] [cytosol] + Pi [cytosol]
   Genes: PPP2R1A and PPP2CA

41. (No3)
   pmet_HMR_9578 [cytosol] + 1.634e-06 prot_P30153 [extracellular] + 1.634e-06 prot_P62714 [extracellular] + 1.634e-06 prot_P63151 [extracellular] => [protein] [cytosol] + Pi [cytosol]
   Genes: PPP2CB and PPP2R1A and PPP2R2A

42. (No4)
   pmet_HMR_9578 [cytosol] + 1.634e-06 prot_P53041 [extracellular] => [protein] [cytosol] + Pi [cytosol]
   Genes: PPP5C

43. (No5)
   pmet_HMR_9578 [cytosol] + 1.634e-06 prot_Q6ZVD8 [extracellular] => [protein] [cytosol] + Pi [cytosol]
   Genes: PHLPP2

44. (No6)
   pmet_HMR_9578 [cytosol] + 1.634e-06 prot_Q9Y5B0 [extracellular] => [protein] [cytosol] + Pi [cytosol]
   Genes: CTDP1

45. (No7)
   pmet_HMR_9578 [cytosol] + 2.8607e-07 prot_Q06190 [extracellular] => [protein] [cytosol] + Pi [cytosol]
   Genes: PPP2R3A

46. (No8)
   1.0767e-06 prot_Q9UNI6 [extracellular] + pmet_HMR_9578 [cytosol] => [protein] [cytosol] + Pi [cytosol]
   Genes: DUSP12

47. (No9)
   pmet_HMR_9578 [cytosol] + 1.634e-06 prot_O60346 [extracellular] => [protein] [cytosol] + Pi [cytosol]
   Genes: PHLPP1

48. (No10)
   1.0767e-06 prot_Q8WYL5 [extracellular] + pmet_HMR_9578 [cytosol] => [protein] [cytosol] + Pi [cytosol]
   Genes: SSH1

49. (No11)
   pmet_HMR_9578 [cytosol] + 1.634e-06 prot_P49593 [extracellular] => [protein] [cytosol] + Pi [cytosol]
   Genes: PPM1F

50. (No12)
   1.0767e-06 prot_Q16667 [extracellular] + pmet_HMR_9578 [cytosol] => [protein] [cytosol] + Pi [cytosol]
   Genes: CDKN3

51. (No13)
   pmet_HMR_9578 [cytosol] + 1.634e-06 prot_P35813 [extracellular] => [protein] [cytosol] + Pi [cytosol]
   Genes: PPM1A

52. (No14)
   pmet_HMR_9578 [cytosol] + 1.634e-06 prot_P16298 [extracellular] => [protein] [cytosol] + Pi [cytosol]
   Genes: PPP3CB

53. (No15)
   1.0767e-06 prot_P51452 [extracellular] + pmet_HMR_9578 [cytosol] => [protein] [cytosol] + Pi [cytosol]
   Genes: DUSP3

54. (No16)
   1.0767e-06 prot_Q8WUK0 [extracellular] + pmet_HMR_9578 [cytosol] => [protein] [cytosol] + Pi [cytosol]
   Genes: PTPMT1

55. (No17)
   1.0767e-06 prot_Q9BY84 [extracellular] + pmet_HMR_9578 [cytosol] => [protein] [cytosol] + Pi [cytosol]
   Genes: DUSP16

56. (No18)
   2.8607e-07 prot_O95278 [extracellular] + pmet_HMR_9578 [cytosol] => [protein] [cytosol] + Pi [cytosol]
   Genes: EPM2A

57. (No19)
   1.0767e-06 prot_Q9NRW4 [extracellular] + pmet_HMR_9578 [cytosol] => [protein] [cytosol] + Pi [cytosol]
   Genes: DUSP22

58. (No20)
   pmet_HMR_9578 [cytosol] + 1.634e-06 prot_O15355 [extracellular] => [protein] [cytosol] + Pi [cytosol]
   Genes: PPM1G

59. (No21)
   pmet_HMR_9578 [cytosol] + 1.634e-06 prot_O00743 [extracellular] => [protein] [cytosol] + Pi [cytosol]
   Genes: PPP6C

60. (No22)
   2.8607e-07 prot_Q9UQK1 [extracellular] + pmet_HMR_9578 [cytosol] => [protein] [cytosol] + Pi [cytosol]
   Genes: PPP1R3C

61. (No23)
   1.0767e-06 prot_P28562 [extracellular] + pmet_HMR_9578 [cytosol] => [protein] [cytosol] + Pi [cytosol]
   Genes: DUSP1

62. (No24)
   1.0767e-06 prot_Q13115 [extracellular] + pmet_HMR_9578 [cytosol] => [protein] [cytosol] + Pi [cytosol]
   Genes: DUSP4

63. (No25)
   pmet_HMR_9578 [cytosol] + 1.634e-06 prot_P48454 [extracellular] => [protein] [cytosol] + Pi [cytosol]
   Genes: PPP3CC

64. (No26)
   pmet_HMR_9578 [cytosol] + 1.634e-06 prot_Q8IXW5 [extracellular] => [protein] [cytosol] + Pi [cytosol]
   Genes: RPAP2

65. (No27)
   2.8607e-07 prot_Q9Y6J8 [extracellular] + pmet_HMR_9578 [cytosol] => [protein] [cytosol] + Pi [cytosol]
   Genes: STYXL1

66. (No28)
   1.0767e-06 prot_Q99956 [extracellular] + pmet_HMR_9578 [cytosol] => [protein] [cytosol] + Pi [cytosol]
   Genes: DUSP9

67. (No29)
   pmet_HMR_9578 [cytosol] + 1.634e-06 prot_Q9H0C8 [extracellular] => [protein] [cytosol] + Pi [cytosol]
   Genes: ILKAP

68. (No30)
   pmet_HMR_9578 [cytosol] + 2.8607e-07 prot_Q13522 [extracellular] => [protein] [cytosol] + Pi [cytosol]
   Genes: PPP1R1A

69. (No31)
   pmet_HMR_9578 [cytosol] + 2.8607e-07 prot_P30154 [extracellular] => [protein] [cytosol] + Pi [cytosol]
   Genes: PPP2R1B

70. (No32)
   pmet_HMR_9578 [cytosol] + 1.634e-06 prot_O75688 [extracellular] => [protein] [cytosol] + Pi [cytosol]
   Genes: PPM1B

71. (No33)
   1.0767e-06 prot_Q16690 [extracellular] + pmet_HMR_9578 [cytosol] => [protein] [cytosol] + Pi [cytosol]
   Genes: DUSP5

72. (No34)
   1.0767e-06 prot_Q16828 [extracellular] + pmet_HMR_9578 [cytosol] => [protein] [cytosol] + Pi [cytosol]
   Genes: DUSP6

73. (No35)
   1.0767e-06 prot_Q76I76 [extracellular] + pmet_HMR_9578 [cytosol] => [protein] [cytosol] + Pi [cytosol]
   Genes: SSH2

74. (No36)
   1.0767e-06 prot_Q9Y6W6 [extracellular] + pmet_HMR_9578 [cytosol] => [protein] [cytosol] + Pi [cytosol]
   Genes: DUSP10

75. (No37)
   2.8607e-07 prot_O75319 [extracellular] + pmet_HMR_9578 [cytosol] => [protein] [cytosol] + Pi [cytosol]
   Genes: DUSP11

76. (No38)
   pmet_HMR_9578 [cytosol] + 1.634e-06 prot_Q9GZU7 [extracellular] => [protein] [cytosol] + Pi [cytosol]
   Genes: CTDSP1

77. (No39)
   pmet_HMR_9578 [cytosol] + 1.634e-06 prot_O15194 [extracellular] => [protein] [cytosol] + Pi [cytosol]
   Genes: CTDSPL

78. (No40)
   1.0767e-06 prot_Q9H1R2 [extracellular] + pmet_HMR_9578 [cytosol] => [protein] [cytosol] + Pi [cytosol]
   Genes: DUSP15

79. (No41)
   pmet_HMR_9578 [cytosol] + 1.634e-06 prot_P60510 [extracellular] => [protein] [cytosol] + Pi [cytosol]
   Genes: PPP4C

80. (No42)
   1.0767e-06 prot_Q9BVJ7 [extracellular] + pmet_HMR_9578 [cytosol] => [protein] [cytosol] + Pi [cytosol]
   Genes: DUSP23

81. (No43)
   pmet_HMR_9578 [cytosol] + 1.634e-06 prot_Q9NP77 [extracellular] => [protein] [cytosol] + Pi [cytosol]
   Genes: SSU72

82. (No44)
   1.0767e-06 prot_Q8WTR2 [extracellular] + pmet_HMR_9578 [cytosol] => [protein] [cytosol] + Pi [cytosol]
   Genes: DUSP19

83. (No45)
   pmet_HMR_9578 [cytosol] + 1.634e-06 prot_Q8N3J5 [extracellular] => [protein] [cytosol] + Pi [cytosol]
   Genes: PPM1K

84. (No46)
   1.0767e-06 prot_Q16829 [extracellular] + pmet_HMR_9578 [cytosol] => [protein] [cytosol] + Pi [cytosol]
   Genes: DUSP7

85. (No47)
   pmet_HMR_9578 [cytosol] + 1.634e-06 prot_Q96MI6 [extracellular] => [protein] [cytosol] + Pi [cytosol]
   Genes: PPM1M

86. (No48)
   pmet_HMR_9578 [cytosol] + 1.634e-06 prot_Q8WVY7 [extracellular] => [protein] [cytosol] + Pi [cytosol]
   Genes: UBLCP1

87. (No49)
   1.0767e-06 prot_Q8NEJ0 [extracellular] + pmet_HMR_9578 [cytosol] => [protein] [cytosol] + Pi [cytosol]
   Genes: DUSP18

88. (No50)
   pmet_HMR_9578 [cytosol] + 2.8607e-07 prot_Q9Y5P8 [extracellular] => [protein] [cytosol] + Pi [cytosol]
   Genes: ENSG00000167393

89. (No2)
   pmet_HMR_9577 [cytosol] + 2.8058e-05 prot_O14920 [extracellular] + 2.8058e-05 prot_O15111 [extracellular] => ADP [cytosol] + phosphoprotein [cytosol]
   Genes: IKBKB and CHUK

90. (No3)
   pmet_HMR_9577 [cytosol] + 1.7361 prot_P19784 [extracellular] + 1.7361 prot_P68400 [extracellular] => ADP [cytosol] + phosphoprotein [cytosol]
   Genes: CSNK2A2 and CSNK2A1

91. (No4)
   pmet_HMR_9577 [cytosol] + 0.00099206 prot_P49336 [extracellular] + 0.00099206 prot_Q9BWU1 [extracellular] => ADP [cytosol] + phosphoprotein [cytosol]
   Genes: CDK8 and CDK19

92. (No5)
   pmet_HMR_9577 [cytosol] + 1.7361 prot_P04049 [extracellular] + 1.7361 prot_P15056 [extracellular] => ADP [cytosol] + phosphoprotein [cytosol]
   Genes: RAF1 and BRAF

93. (No6)
   pmet_HMR_9577 [cytosol] + 2.8058e-05 prot_Q8N5S9 [extracellular] => ADP [cytosol] + phosphoprotein [cytosol]
   Genes: CAMKK1

94. (No7)
   pmet_HMR_9577 [cytosol] + 2.1368e-06 prot_P31323 [extracellular] => ADP [cytosol] + phosphoprotein [cytosol]
   Genes: PRKAR2B

95. (No8)
   pmet_HMR_9577 [cytosol] + 0.0010684 prot_Q99558 [extracellular] => ADP [cytosol] + phosphoprotein [cytosol]
   Genes: MAP3K14

96. (No9)
   pmet_HMR_9577 [cytosol] + 0.0010684 prot_P80192 [extracellular] => ADP [cytosol] + phosphoprotein [cytosol]
   Genes: MAP3K9

97. (No10)
   pmet_HMR_9577 [cytosol] + 0.00099206 prot_Q8IVW4 [extracellular] => ADP [cytosol] + phosphoprotein [cytosol]
   Genes: CDKL3

98. (No11)
   pmet_HMR_9577 [cytosol] + 1.7361 prot_Q96L34 [extracellular] => ADP [cytosol] + phosphoprotein [cytosol]
   Genes: MARK4

99. (No12)
   pmet_HMR_9577 [cytosol] + 0.00099206 prot_O76039 [extracellular] => ADP [cytosol] + phosphoprotein [cytosol]
   Genes: CDKL5

100. (No13)
   pmet_HMR_9577 [cytosol] + 2.8058e-05 prot_Q96NX5 [extracellular] => ADP [cytosol] + phosphoprotein [cytosol]
   Genes: CAMK1G

101. (No14)
   pmet_HMR_9577 [cytosol] + 0.00099206 prot_Q9UQ88 [extracellular] => ADP [cytosol] + phosphoprotein [cytosol]
   Genes: CDK11A

102. (No15)
   5.291e-05 prot_Q9NR20 [extracellular] + pmet_HMR_9577 [cytosol] => ADP [cytosol] + phosphoprotein [cytosol]
   Genes: DYRK4

103. (No16)
   pmet_HMR_9577 [cytosol] + 1.7361 prot_Q8IVH8 [extracellular] => ADP [cytosol] + phosphoprotein [cytosol]
   Genes: MAP4K3

104. (No17)
   pmet_HMR_9577 [cytosol] + 1.7361 prot_Q9Y4K4 [extracellular] => ADP [cytosol] + phosphoprotein [cytosol]
   Genes: MAP4K5

105. (No18)
   5.291e-05 prot_P49759 [extracellular] + pmet_HMR_9577 [cytosol] => ADP [cytosol] + phosphoprotein [cytosol]
   Genes: CLK1

106. (No19)
   pmet_HMR_9577 [cytosol] + 2.8058e-05 prot_P24723 [extracellular] => ADP [cytosol] + phosphoprotein [cytosol]
   Genes: PRKCH

107. (No20)
   pmet_HMR_9577 [cytosol] + 1.7361 prot_Q86Y07 [extracellular] => ADP [cytosol] + phosphoprotein [cytosol]
   Genes: VRK2

108. (No21)
   0.003268 prot_P46734 [extracellular] + pmet_HMR_9577 [cytosol] => ADP [cytosol] + phosphoprotein [cytosol]
   Genes: MAP2K3

109. (No22)
   pmet_HMR_9577 [cytosol] + 1.7361 prot_Q9UIK4 [extracellular] => ADP [cytosol] + phosphoprotein [cytosol]
   Genes: DAPK2

110. (No23)
   pmet_HMR_9577 [cytosol] + 1.7361 prot_O75962 [extracellular] => ADP [cytosol] + phosphoprotein [cytosol]
   Genes: TRIO

111. (No24)
   pmet_HMR_9577 [cytosol] + 0.00028345 prot_P45984 [extracellular] => ADP [cytosol] + phosphoprotein [cytosol]
   Genes: MAPK9

112. (No25)
   pmet_HMR_9577 [cytosol] + 5.0505e-06 prot_P19525 [extracellular] => ADP [cytosol] + phosphoprotein [cytosol]
   Genes: EIF2AK2

113. (No26)
   pmet_HMR_9577 [cytosol] + 2.8058e-05 prot_Q13554 [extracellular] => ADP [cytosol] + phosphoprotein [cytosol]
   Genes: CAMK2B

114. (No27)
   pmet_HMR_9577 [cytosol] + 1.7361 prot_Q9BVS4 [extracellular] => ADP [cytosol] + phosphoprotein [cytosol]
   Genes: RIOK2

115. (No28)
   pmet_HMR_9577 [cytosol] + 0.00099206 prot_Q00537 [extracellular] => ADP [cytosol] + phosphoprotein [cytosol]
   Genes: CDK17

116. (No29)
   pmet_HMR_9577 [cytosol] + 1.7361 prot_Q9H4A3 [extracellular] => ADP [cytosol] + phosphoprotein [cytosol]
   Genes: WNK1

117. (No30)
   pmet_HMR_9577 [cytosol] + 1.7361 prot_Q9H2X6 [extracellular] => ADP [cytosol] + phosphoprotein [cytosol]
   Genes: HIPK2

118. (No31)
   pmet_HMR_9577 [cytosol] + 2.8058e-05 prot_Q16513 [extracellular] => ADP [cytosol] + phosphoprotein [cytosol]
   Genes: PKN2

119. (No32)
   0.003268 prot_P45985 [extracellular] + pmet_HMR_9577 [cytosol] => ADP [cytosol] + phosphoprotein [cytosol]
   Genes: MAP2K4

120. (No33)
   pmet_HMR_9577 [cytosol] + 1.7361 prot_Q9H2G2 [extracellular] => ADP [cytosol] + phosphoprotein [cytosol]
   Genes: SLK

121. (No34)
   pmet_HMR_9577 [cytosol] + 0.00099206 prot_Q14004 [extracellular] => ADP [cytosol] + phosphoprotein [cytosol]
   Genes: CDK13

122. (No35)
   pmet_HMR_9577 [cytosol] + 2.8058e-05 prot_Q05513 [extracellular] => ADP [cytosol] + phosphoprotein [cytosol]
   Genes: PRKCZ

123. (No36)
   pmet_HMR_9577 [cytosol] + 1.7361 prot_Q13464 [extracellular] => ADP [cytosol] + phosphoprotein [cytosol]
   Genes: ROCK1

124. (No37)
   pmet_HMR_9577 [cytosol] + 0.00028345 prot_Q16659 [extracellular] => ADP [cytosol] + phosphoprotein [cytosol]
   Genes: MAPK6

125. (No38)
   5.291e-05 prot_Q96S53 [extracellular] + pmet_HMR_9577 [cytosol] => ADP [cytosol] + phosphoprotein [cytosol]
   Genes: TESK2

126. (No39)
   pmet_HMR_9577 [cytosol] + 1.7361 prot_P19784 [extracellular] => ADP [cytosol] + phosphoprotein [cytosol]
   Genes: CSNK2A2

127. (No40)
   pmet_HMR_9577 [cytosol] + 2.8058e-05 prot_Q9UQM7 [extracellular] => ADP [cytosol] + phosphoprotein [cytosol]
   Genes: CAMK2A

128. (No41)
   pmet_HMR_9577 [cytosol] + 1.7361 prot_O95819 [extracellular] => ADP [cytosol] + phosphoprotein [cytosol]
   Genes: MAP4K4

129. (No42)
   pmet_HMR_9577 [cytosol] + 1.7361 prot_Q15349 [extracellular] => ADP [cytosol] + phosphoprotein [cytosol]
   Genes: RPS6KA2

130. (No43)
   pmet_HMR_9577 [cytosol] + 1.4172e-05 prot_P17612 [extracellular] => ADP [cytosol] + phosphoprotein [cytosol]
   Genes: PRKACA

131. (No44)
   pmet_HMR_9577 [cytosol] + 1.7361 prot_Q15772 [extracellular] => ADP [cytosol] + phosphoprotein [cytosol]
   Genes: SPEG

132. (No45)
   pmet_HMR_9577 [cytosol] + 1.7361 prot_Q7KZI7 [extracellular] => ADP [cytosol] + phosphoprotein [cytosol]
   Genes: MARK2

133. (No46)
   pmet_HMR_9577 [cytosol] + 1.7361 prot_O94804 [extracellular] => ADP [cytosol] + phosphoprotein [cytosol]
   Genes: STK10

134. (No47)
   pmet_HMR_9577 [cytosol] + 0.0010684 prot_O43283 [extracellular] => ADP [cytosol] + phosphoprotein [cytosol]
   Genes: MAP3K13

135. (No48)
   pmet_HMR_9577 [cytosol] + 1.7361 prot_O60285 [extracellular] => ADP [cytosol] + phosphoprotein [cytosol]
   Genes: NUAK1

136. (No49)
   pmet_HMR_9577 [cytosol] + 1.7361 prot_P27448 [extracellular] => ADP [cytosol] + phosphoprotein [cytosol]
   Genes: MARK3

137. (No50)
   0.003268 prot_O14733 [extracellular] + pmet_HMR_9577 [cytosol] => ADP [cytosol] + phosphoprotein [cytosol]
   Genes: MAP2K7

138. (No51)
   pmet_HMR_9577 [cytosol] + 1.7361 prot_O75914 [extracellular] => ADP [cytosol] + phosphoprotein [cytosol]
   Genes: PAK3

139. (No52)
   pmet_HMR_9577 [cytosol] + 1.7361 prot_P10398 [extracellular] => ADP [cytosol] + phosphoprotein [cytosol]
   Genes: ARAF

140. (No53)
   pmet_HMR_9577 [cytosol] + 1.7361 prot_Q9BUB5 [extracellular] => ADP [cytosol] + phosphoprotein [cytosol]
   Genes: MKNK1

141. (No54)
   pmet_HMR_9577 [cytosol] + 0.00099206 prot_Q9UQ07 [extracellular] => ADP [cytosol] + phosphoprotein [cytosol]
   Genes: MOK

142. (No55)
   pmet_HMR_9577 [cytosol] + 1.7361 prot_O94768 [extracellular] => ADP [cytosol] + phosphoprotein [cytosol]
   Genes: STK17B

143. (No56)
   pmet_HMR_9577 [cytosol] + 1.7361 prot_Q8IYT8 [extracellular] => ADP [cytosol] + phosphoprotein [cytosol]
   Genes: ULK2

144. (No57)
   pmet_HMR_9577 [cytosol] + 0.0010684 prot_Q9Y6R4 [extracellular] => ADP [cytosol] + phosphoprotein [cytosol]
   Genes: MAP3K4

145. (No58)
   pmet_HMR_9577 [cytosol] + 1.7361 prot_Q6P0Q8 [extracellular] => ADP [cytosol] + phosphoprotein [cytosol]
   Genes: MAST2

146. (No59)
   pmet_HMR_9577 [cytosol] + 1.7361 prot_Q9BQI3 [extracellular] => ADP [cytosol] + phosphoprotein [cytosol]
   Genes: EIF2AK1

147. (No60)
   pmet_HMR_9577 [cytosol] + 0.00028345 prot_Q9UBE8 [extracellular] => ADP [cytosol] + phosphoprotein [cytosol]
   Genes: NLK

148. (No61)
   pmet_HMR_9577 [cytosol] + 1.7361 prot_O14965 [extracellular] => ADP [cytosol] + phosphoprotein [cytosol]
   Genes: AURKA

149. (No62)
   pmet_HMR_9577 [cytosol] + 1.7361 prot_Q8IW41 [extracellular] => ADP [cytosol] + phosphoprotein [cytosol]
   Genes: MAPKAPK5

150. (No63)
   pmet_HMR_9577 [cytosol] + 0.0010684 prot_Q9NYL2 [extracellular] => ADP [cytosol] + phosphoprotein [cytosol]
   Genes: MAP3K20

151. (No64)
   pmet_HMR_9577 [cytosol] + 0.0010684 prot_Q13233 [extracellular] => ADP [cytosol] + phosphoprotein [cytosol]
   Genes: MAP3K1

152. (No65)
   pmet_HMR_9577 [cytosol] + 1.7361 prot_Q96SB4 [extracellular] => ADP [cytosol] + phosphoprotein [cytosol]
   Genes: SRPK1

153. (No66)
   pmet_HMR_9577 [cytosol] + 1.7361 prot_O00311 [extracellular] => ADP [cytosol] + phosphoprotein [cytosol]
   Genes: CDC7

154. (No67)
   pmet_HMR_9577 [cytosol] + 1.7361 prot_O60307 [extracellular] => ADP [cytosol] + phosphoprotein [cytosol]
   Genes: MAST3

155. (No68)
   pmet_HMR_9577 [cytosol] + 1.7361 prot_Q9HBH9 [extracellular] => ADP [cytosol] + phosphoprotein [cytosol]
   Genes: MKNK2

156. (No69)
   pmet_HMR_9577 [cytosol] + 0.00028345 prot_P28482 [extracellular] => ADP [cytosol] + phosphoprotein [cytosol]
   Genes: MAPK1

157. (No70)
   pmet_HMR_9577 [cytosol] + 0.00099206 prot_Q00532 [extracellular] => ADP [cytosol] + phosphoprotein [cytosol]
   Genes: CDKL1

158. (No71)
   pmet_HMR_9577 [cytosol] + 1.7361 prot_Q99986 [extracellular] => ADP [cytosol] + phosphoprotein [cytosol]
   Genes: VRK1

159. (No72)
   pmet_HMR_9577 [cytosol] + 1.7361 prot_O75582 [extracellular] => ADP [cytosol] + phosphoprotein [cytosol]
   Genes: RPS6KA5

160. (No73)
   pmet_HMR_9577 [cytosol] + 1.7361 prot_Q13043 [extracellular] => ADP [cytosol] + phosphoprotein [cytosol]
   Genes: STK4

161. (No74)
   pmet_HMR_9577 [cytosol] + 1.7361 prot_P68400 [extracellular] => ADP [cytosol] + phosphoprotein [cytosol]
   Genes: CSNK2A1

162. (No75)
   pmet_HMR_9577 [cytosol] + 1.7361 prot_O14730 [extracellular] => ADP [cytosol] + phosphoprotein [cytosol]
   Genes: RIOK3

163. (No76)
   pmet_HMR_9577 [cytosol] + 1.7361 prot_Q9P1W9 [extracellular] => ADP [cytosol] + phosphoprotein [cytosol]
   Genes: PIM2

164. (No77)
   pmet_HMR_9577 [cytosol] + 0.00099206 prot_Q00536 [extracellular] => ADP [cytosol] + phosphoprotein [cytosol]
   Genes: CDK16

165. (No78)
   pmet_HMR_9577 [cytosol] + 1.7361 prot_Q9Y6E0 [extracellular] => ADP [cytosol] + phosphoprotein [cytosol]
   Genes: STK24

166. (No79)
   pmet_HMR_9577 [cytosol] + 0.00028345 prot_P27361 [extracellular] => ADP [cytosol] + phosphoprotein [cytosol]
   Genes: MAPK3

167. (No80)
   pmet_HMR_9577 [cytosol] + 1.7361 prot_Q96BR1 [extracellular] => ADP [cytosol] + phosphoprotein [cytosol]
   Genes: SGK3

168. (No81)
   pmet_HMR_9577 [cytosol] + 5.0505e-06 prot_O43353 [extracellular] => ADP [cytosol] + phosphoprotein [cytosol]
   Genes: RIPK2

169. (No82)
   pmet_HMR_9577 [cytosol] + 1.7361 prot_Q13188 [extracellular] => ADP [cytosol] + phosphoprotein [cytosol]
   Genes: STK3

170. (No83)
   pmet_HMR_9577 [cytosol] + 1.7361 prot_Q09013 [extracellular] => ADP [cytosol] + phosphoprotein [cytosol]
   Genes: DMPK

171. (No84)
   pmet_HMR_9577 [cytosol] + 2.1368e-06 prot_Q8IV63 [extracellular] => ADP [cytosol] + phosphoprotein [cytosol]
   Genes: VRK3

172. (No85)
   5.291e-05 prot_Q9Y463 [extracellular] + pmet_HMR_9577 [cytosol] => ADP [cytosol] + phosphoprotein [cytosol]
   Genes: DYRK1B

173. (No86)
   pmet_HMR_9577 [cytosol] + 1.7361 prot_P31751 [extracellular] => ADP [cytosol] + phosphoprotein [cytosol]
   Genes: AKT2

174. (No87)
   pmet_HMR_9577 [cytosol] + 2.8058e-05 prot_Q9BZL6 [extracellular] => ADP [cytosol] + phosphoprotein [cytosol]
   Genes: PRKD2

175. (No88)
   pmet_HMR_9577 [cytosol] + 1.7361 prot_Q9Y2H9 [extracellular] => ADP [cytosol] + phosphoprotein [cytosol]
   Genes: MAST1

176. (No89)
   pmet_HMR_9577 [cytosol] + 0.00099206 prot_Q00534 [extracellular] => ADP [cytosol] + phosphoprotein [cytosol]
   Genes: CDK6

177. (No90)
   pmet_HMR_9577 [cytosol] + 2.1368e-06 prot_Q9UGJ0 [extracellular] => ADP [cytosol] + phosphoprotein [cytosol]
   Genes: PRKAG2

178. (No91)
   pmet_HMR_9577 [cytosol] + 1.7361 prot_P53667 [extracellular] => ADP [cytosol] + phosphoprotein [cytosol]
   Genes: LIMK1

179. (No92)
   5.291e-05 prot_Q15569 [extracellular] + pmet_HMR_9577 [cytosol] => ADP [cytosol] + phosphoprotein [cytosol]
   Genes: TESK1

180. (No93)
   pmet_HMR_9577 [cytosol] + 0.00028345 prot_P45983 [extracellular] => ADP [cytosol] + phosphoprotein [cytosol]
   Genes: MAPK8

181. (No94)
   pmet_HMR_9577 [cytosol] + 2.8058e-05 prot_P36894 [extracellular] => ADP [cytosol] + phosphoprotein [cytosol]
   Genes: BMPR1A

182. (No95)
   pmet_HMR_9577 [cytosol] + 0.0010684 prot_P41279 [extracellular] => ADP [cytosol] + phosphoprotein [cytosol]
   Genes: MAP3K8

183. (No96)
   pmet_HMR_9577 [cytosol] + 1.7361 prot_P23443 [extracellular] => ADP [cytosol] + phosphoprotein [cytosol]
   Genes: RPS6KB1

184. (No97)
   pmet_HMR_9577 [cytosol] + 2.1368e-06 prot_P10644 [extracellular] => ADP [cytosol] + phosphoprotein [cytosol]
   Genes: PRKAR1A

185. (No98)
   0.003268 prot_P52564 [extracellular] + pmet_HMR_9577 [cytosol] => ADP [cytosol] + phosphoprotein [cytosol]
   Genes: MAP2K6

Subsystem: Isolated